# Cardiolipin Biosynthesis CL(14:1(9Z)/18:1(9Z)/18:1(11Z)/20:0) (SMP0097457, PW098480)

Organism: Drosophila melanogaster
Category: Metabolic

## Reactions and transport
1. NADH + Dihydroxyacetone phosphate + Hydrogen Ion => NAD + Glycerol 3-phosphate; catalysed by Glycerol-3-phosphate dehydrogenase [NAD(+)], cytoplasmic (Gpdh)
2. Myristoleoyl-CoA + Glycerol 3-phosphate => Coenzyme A + LPA(14:1(9Z)/0:0); catalysed by BcDNA.GH07066 (mino)
3. Oleoyl-CoA + LPA(14:1(9Z)/0:0) => Coenzyme A + PA(14:1(9Z)/18:1(9Z)); catalysed by 1-acyl-sn-glycerol-3-phosphate acyltransferase (Agpat1)
4. Transport: PA(14:1(9Z)/18:1(9Z)) [Mitochondrial Outer Membrane] => PA(14:1(9Z)/18:1(9Z)) [Mitochondrial Inner Membrane]
5. Cytidine triphosphate + PA(14:1(9Z)/18:1(9Z)) => CDP-DG(14:1(9Z)/18:1(9Z)) + Pyrophosphate; catalysed by Phosphatidate cytidylyltransferase (CdsA-RA); EC 2.7.7.41
6. CDP-DG(14:1(9Z)/18:1(9Z)) + Glycerol 3-phosphate => Cytidine monophosphate + PGP(14:1(9Z)/18:1(9Z)); catalysed by CDP-diacylglycerol--glycerol-3-phosphate 3-phosphatidyltransferase (PL D); EC 2.7.8.5
7. Water + PGP(14:1(9Z)/18:1(9Z)) => PG(14:1(9Z)/18:1(9Z)) + Phosphate; catalysed by Phosphatidylglycerophosphatase and protein-tyrosine phosphatase 1 (PTPMT1)
8. PG(14:1(9Z)/18:1(9Z)) + CDP-DG(18:1(11Z)/20:0) => Cytidine monophosphate + CL(14:1(9Z)/18:1(9Z)/18:1(11Z)/20:0); catalysed by Probable cardiolipin synthase (CMP-forming) (CLS)

## Linked pathways
Glycolysis via Dihydroxyacetone phosphate

## Proteins
Phosphatidate cytidylyltransferase (CdsA-RA, B6IDT4); BcDNA.GH07066 (mino, Q9Y137); 1-acyl-sn-glycerol-3-phosphate acyltransferase (Agpat1, Q9VYJ4); Glycerol-3-phosphate dehydrogenase [NAD(+)], cytoplasmic (Gpdh, Q9VML0); CDP-diacylglycerol--glycerol-3-phosphate 3-phosphatidyltransferase (PL D, Q9VE36); Phosphatidylglycerophosphatase and protein-tyrosine phosphatase 1 (PTPMT1, Q9VCI6); Probable cardiolipin synthase (CMP-forming) (CLS, Q9VBN4)

## Metabolites
CDP-DG(14:1(9Z)/18:1(9Z)); CDP-DG(18:1(11Z)/20:0); CL(14:1(9Z)/18:1(9Z)/18:1(11Z)/20:0); Coenzyme A; Cytidine monophosphate; Cytidine triphosphate; Dihydroxyacetone phosphate; Glycerol 3-phosphate; Hydrogen Ion; LPA(14:1(9Z)/0:0); Myristoleoyl-CoA; NAD; NADH; Oleoyl-CoA; PA(14:1(9Z)/18:1(9Z)); PG(14:1(9Z)/18:1(9Z)); PGP(14:1(9Z)/18:1(9Z)); Phosphate; Pyrophosphate; Water

## Summary
Cardiolipin (CL) is an important component of the inner mitochondrial membrane where it constitutes about 20% of the total lipid composition. It is essential for the optimal function of numerous enzymes that are involved in mitochondrial energy metabolism (Wikipedia). Cardiolipin biosynthesis occurs mainly in the mitochondria, but there also exists an alternative synthesis route for CDP-diacylglycerol that takes place in the endoplasmic reticulum. This second route may supplement this pathway. All membrane-localized enzymes are coloured dark green in the image. First, dihydroxyacetone phosphate (or glycerone phosphate) from glycolysis is used by the cytosolic enzyme glycerol-3-phosphate dehydrogenase [NAD(+)] to synthesize sn-glycerol 3-phosphate. Second, the mitochondrial outer membrane enzyme glycerol-3-phosphate acyltransferase esterifies an acyl-group to the sn-1 position of sn-glycerol 3-phosphate to form 1-acyl-sn-glycerol 3-phosphate (lysophosphatidic acid or LPA). Third, the enzyme 1-acyl-sn-glycerol-3-phosphate acyltransferase converts LPA into phosphatidic acid (PA or 1,2-diacyl-sn-glycerol 3-phosphate) by esterifying an acyl-group to the sn-2 position of the glycerol backbone. PA is then transferred to the inner mitochondrial membrane to continue cardiolipin synthesis. Fourth, magnesium-dependent phosphatidate cytidylyltransferase catalyzes the conversion of PA into CDP-diacylglycerol. Fifth, CDP-diacylglycerol--glycerol-3-phosphate 3-phosphatidyltransferase synthesizes phosphatidylglycerophosphate (PGP). Sixth, phosphatidylglycerophosphatase and protein-tyrosine phosphatase dephosphorylates PGP to form phosphatidylglycerol (PG). Last, cardiolipin synthase catalyzes the synthesis of cardiolipin by transferring a phosphatidyl group from a second CDP-diacylglycerol to PG. It requires a divalent metal cation cofactor.